One subsystem of AGORA 1.03 Ruminococcus bicirculans 80/3, a genome-scale metabolic model of Ruminococcus bicirculans 80/3: 16 reactions and 9 genes.

reaction | equation | compartment | EC | gene rule | PMID
L-aspartate oxidase | L-aspartate(1-) + H2O + O2 -> Hydrogen peroxide + Ammonium + Oxaloacetate | cytosol | 1.4.3.16, 1.4.3.2 | 1160721.6.peg.1140 | -
L-aspartate oxidase | L-aspartate(1-) + Fumarate -> H+ + Iminoaspartate + Succinate | cytosol | 1.5.99 | - | -
quinolinate synthase | Dihydroxyacetone phosphate + Iminoaspartate -> 2 H2O + phosphate + quinolinate(2-) | cytosol | 2.5.1.72 | 1160721.6.peg.2269 | -
Nicotinate-Nucleotide Diphosphorylase (Carboxylating) | 2 H+ + 5-Phospho-alpha-D-ribose 1-diphosphate + quinolinate(2-) -> CO2 + Nicotinate D-ribonucleotide + Diphosphate | cytosol | 2.4.2.19 | 1160721.6.peg.1139 | -
Nicotinate-Nucleotide Adenylyltransferase | ATP + H+ + Nicotinate D-ribonucleotide -> Deamino-NAD+ + Diphosphate | cytosol | 2.7.7.1, 2.7.7.18 | 1160721.6.peg.1286 | -
NAD synthase (nh3) | ATP + Deamino-NAD+ + Ammonium -> AMP + H+ + NAD+ + Diphosphate | cytosol | 6.3.1.5, 6.3.5.1 | 1160721.6.peg.820 | -
NAD Synthase (Glutamine-Hydrolysing) | ATP + Deamino-NAD+ + L-glutamine + H2O -> AMP + L-glutamate(1-) + H+ + NAD+ + Diphosphate | cytosol | 6.3.5.1 | 1160721.6.peg.820 | -
Nicotinate-nucleotide dimethylbenzimidazole phosphoribosyltransferase | 5,6-Dimethylbenzimidazole + Nicotinate D-ribonucleotide -> N1-(5-Phospho-alpha-D-ribosyl)-5,6-dimethylbenzimidazole + H+ + Nicotinate | cytosol | 2.4.2.21 | - | -
NAPRTase | H+ + Nicotinate + 5-Phospho-alpha-D-ribose 1-diphosphate -> Nicotinate D-ribonucleotide + Diphosphate | cytosol | 2.4.2.11 | 1160721.6.peg.741 | -
nucleotide phosphatase | H+ + Nicotinate + alpha-D-Ribose 1-phosphate <-> Nicotinate D-ribonucleoside + phosphate | cytosol | 2.4.2.1 | 1160721.6.peg.46 | -
L-aspartate oxidase | L-aspartate(1-) + O2 -> Hydrogen peroxide + H+ + Iminoaspartate | cytosol | 1.4.3.16 | 1160721.6.peg.1140 | -
NAD Kinase | ATP + NAD+ -> ADP + H+ + NADP+ | cytosol | 2.7.1.23 | 1160721.6.peg.1263 | -
NAD kinase (dTTP) | dTTP + NAD+ -> dTDP + H+ + NADP+ | cytosol | 2.7.1.23 | 1160721.6.peg.1263 | -
NAD Nucleosidase | H2O + NAD+ -> ADPribose + H+ + Nicotinamide | cytosol | 3.2.2.5, 3.2.2.6, 3.5.1.- | - | -
nicotinamidase | H2O + Nicotinamide -> Nicotinate + Ammonium | cytosol | 3.5.1.19 | 1160721.6.peg.1681 | -
Purine-Nucleoside Phosphorylase | phosphate + N-Ribosylnicotinamide <-> H+ + Nicotinamide + alpha-D-Ribose 1-phosphate | cytosol | 2.4.2, 2.4.2.1 | 1160721.6.peg.46 | -

Genes: 1160721.6.peg.1140, 1160721.6.peg.1263, 1160721.6.peg.820, 1160721.6.peg.741, 1160721.6.peg.1681, 1160721.6.peg.1286, 1160721.6.peg.1139, 1160721.6.peg.46, 1160721.6.peg.2269

Subsystem: NAD metabolism